De Novo Triacylglycerol Biosynthesis TG(10:0/22:0/i-21:0) (SMP0105045, PW106086)

Organism: Rattus norvegicus
Category: Metabolic

Description:
A triglyceride (TG, triacylglycerol, TAG, or triacylglyceride) is an ester derived from glycerol and three fatty acids. Triglycerides are the main constituents of body fat in humans and other animals, as well as vegetable fat. They are also present in the blood to enable the bidirectional transference of adipose fat and blood glucose from the liver, and are a major component of human skin oils (Wikipedia). De novo biosynthesis of triglycerides is also known as the phosphatidic acid pathway, and it is mainly associated with the liver and adipose tissue. All membrane-localized enzymes are coloured dark green in the image. First, dihydroxyacetone phosphate (or glycerone phosphate) from glycolysis is used by the cytosolic enzyme glycerol-3-phosphate dehydrogenase [NAD(+)] to synthesize sn-glycerol 3-phosphate. Second, the mitochondrial outer membrane enzyme glycerol-3-phosphate acyltransferase esterifies an acyl-group to the sn-1 position of sn-glycerol 3-phosphate to form 1-acyl-sn-glycerol 3-phosphate (lysophosphatidic acid or LPA). The next three steps are localized to the endoplasmic reticulum membrane. The enzyme 1-acyl-sn-glycerol-3-phosphate acyltransferase converts LPA into phosphatidic acid (1,2-diacyl-sn-glycerol 3-phosphate) by esterifying an acyl-group to the sn-2 position of the glycerol backbone. Next, magnesium-dependent phosphatidate phosphatase catalyzes the conversion of phosphatidic acid into diacylglycerol. Last, the enzyme diacylglycerol O-acyltransferase synthesizes triacylglycerol from diacylglycerol and a fatty acyl-CoA.

Reactions and transport:
1. NADH + Dihydroxyacetone phosphate + Hydrogen Ion => NAD + Glycerol 3-phosphate; enzyme: Glycerol-3-phosphate dehydrogenase [NAD(+)], cytoplasmic (Gpd1l)
2. Decanoyl-CoA + Glycerol 3-phosphate => Coenzyme A + LPA(10:0/0:0); enzyme: Glycerol-3-phosphate acyltransferase 2, mitochondrial (Gpat2)
3. Transport: LPA(10:0/0:0) [Mitochondrial Outer Membrane] => LPA(10:0/0:0) [Endoplasmic Reticulum Membrane]
4. LPA(10:0/0:0) + Docosanoyl-CoA => Coenzyme A + PA(10:0/22:0); enzyme: 1-acylglycerol-3-phosphate O-acyltransferase 1
5. Water + PA(10:0/22:0) => DG(10:0/22:0/0:0) + Phosphate; enzyme: Lipin 2
6. Isoheneicosanoyl-CoA + DG(10:0/22:0/0:0) => Coenzyme A + TG(10:0/22:0/i-21:0); enzyme: Diacylglycerol O-acyltransferase (Dgat1)

Linked pathways:
Glycolysis via Dihydroxyacetone phosphate

Proteins:
Glycerol-3-phosphate dehydrogenase [NAD(+)] (Gpd1l, D3ZAP9); Glycerol-3-phosphate acyltransferase 2, mitochondrial (Gpat2, D3ZI76); 1-acylglycerol-3-phosphate O-acyltransferase 1; Lipin 2; Diacylglycerol O-acyltransferase 1 (Dgat1, Q9ERM3)

Metabolites:
Coenzyme A; DG(10:0/22:0/0:0); Decanoyl-CoA; Dihydroxyacetone phosphate; Docosanoyl-CoA; Glycerol 3-phosphate; Hydrogen Ion; Isoheneicosanoyl-CoA; LPA(10:0/0:0); NAD; NADH; PA(10:0/22:0); Phosphate; TG(10:0/22:0/i-21:0); Water